One subsystem of AGORA2 Escherichia coli P0305260 10, a genome-scale metabolic model of Escherichia coli P0305260 10, version 2.01: 5 reactions and 3 genes.

- ATP + proton + Propionate -> Propinol adenylate + Diphosphate in the cytosol. Propanoate:CoA ligase (AMP-forming) irreversible, encoded by ECP030526010_RS21995.
- Propinol adenylate + Coenzyme A <-> AMP + proton + Propanoyl-CoA in the cytosol. Propinol Adenylate:Coa Ligase (AMP-Forming) Ec:6.2.1.17 Ec:6.2.1.1, encoded by ECP030526010_RS21995.
- ATP + D-glycerate -> 3-Phospho-D-glycerate + ADP + proton in the cytosol. ATP:(R)-Glycerate 3-Phosphotransferase Ec:2.7.1.31, encoded by ECP030526010_RS03035.
- Isocitrate + Nicotinamide adenine dinucleotide phosphate <-> oxalatosuccinate(3-) + proton + Nicotinamide adenine dinucleotide phosphate - reduced in the cytosol. Isocitrate:NADP+ Oxidoreductase (Decarboxylating) Ec:1.1.1.42, encoded by ECP030526010_RS06065.
- oxalatosuccinate(3-) + proton -> 2-Oxoglutarate + Carbon dioxide in the cytosol. Oxalosuccinate:NADP+ Oxidoreductase (Decarboxylating) Ec:1.1.1.42, encoded by ECP030526010_RS06065.

Genes: ECP030526010_RS06065, ECP030526010_RS21995, ECP030526010_RS03035

Subsystem: Unassigned